Saccharomyces cerevisiae-M-839.6428285154482 (SandraCastilloPriego/CarveFungi): genome-scale metabolic model of Saccharomyces cerevisiae
File Saccharomyces cerevisiae-M-839.6428285154482.sbml in the GitHub repository SandraCastilloPriego/CarveFungi.
Metabolic model of Saccharomyces cerevisiae-M. This model was reconstructed with CarveMe for Fungi.

The model has 1116 reactions, 914 metabolites and 472 genes. Metabolites by compartment: cytosol 555, mitochondrion 121, endoplasmic reticulum 94, peroxisome 58, extracellular 51, nucleus 19, lipid particle 16.
The model file names no subsystems; reactions are grouped by the subsystem or pathway that their identifiers have in BiGG, VMH, KEGG or MetaCyc, so a group may be only a fragment of its pathway.

Subsystems (reactions, genes):
- Reactions with no subsystem: 240, 77
- Transport: 220, 8
- Exchange and demand reactions: 58, 0
- Pyrimidine metabolism: 49, 20
- Purine metabolism: 45, 39
- Fatty acid biosynthesis: 29, 4
- Glycerophospholipid metabolism: 27, 12
- Glycine, serine and threonine metabolism: 24, 24
- Glycolysis / Gluconeogenesis: 21, 39
- Steroid biosynthesis: 20, 2
- Cysteine and methionine metabolism: 19, 20
- Aminoacyl-tRNA biosynthesis: 19, 16
- Alanine, aspartate and glutamate metabolism: 18, 31
- Phenylalanine, tyrosine and tryptophan biosynthesis: 15, 10
- Arginine and proline metabolism: 15, 11
- One carbon pool by folate: 14, 9
- Nicotinate and nicotinamide metabolism: 14, 12
- Inositol phosphate metabolism: 14, 11
- Porphyrin and chlorophyll metabolism: 12, 9
- Terpenoid backbone biosynthesis: 11, 7
- Pentose phosphate pathway: 11, 18
- Sphingolipid metabolism: 10, 5
- Glycerolipid metabolism: 10, 10
- Tryptophan metabolism: 10, 6
- Folate biosynthesis: 10, 6
- Riboflavin metabolism: 9, 8
- Fatty acid elongation: 9, 0
- Citrate cycle (TCA cycle): 9, 10
- Pantothenate and CoA biosynthesis: 8, 8
- Pyruvate metabolism: 8, 5
- Lysine biosynthesis: 8, 7
- Glutathione metabolism: 7, 8
- Valine, leucine and isoleucine biosynthesis: 7, 6
- Amino sugar and nucleotide sugar metabolism: 7, 10
- Histidine metabolism: 7, 6
- Thiamine metabolism: 7, 6
- Phenylalanine metabolism: 6, 8
- Carotenoid biosynthesis: 6, 0
- Ubiquinone and other terpenoid-quinone biosynthesis: 6, 6
- Valine, leucine and isoleucine degradation: 6, 2
- Fructose and mannose metabolism: 6, 6
- Glyoxylate and dicarboxylate metabolism: 5, 6
- Biosynthesis of unsaturated fatty acids: 5, 0
- Starch and sucrose metabolism: 5, 7
- beta-Alanine metabolism: 3, 5
- Sulfur metabolism: 3, 3
- Carbon fixation in photosynthetic organisms: 3, 5
- Streptomycin biosynthesis: 3, 3
- Nitrogen metabolism: 3, 1
- fatty acid elongation -- saturated: 3, 1
- superpathway of ergosterol biosynthesis I: 2, 0
- Butanoate metabolism: 2, 2
- Retinol metabolism: 2, 0
- Synthesis and degradation of ketone bodies: 2, 1
- ophiobolin F biosynthesis: 2, 0
- NAD/NADH phosphorylation and dephosphorylation: 2, 1
- Ether lipid metabolism: 2, 1
- (aminomethyl)phosphonate degradation: 2, 2
- pyruvate fermentation to acetoin III: 2, 3
- superpathway of branched chain amino acid biosynthesis: 1, 1
- Naphthalene degradation: 1, 0
- pyruvate fermentation to acetate and lactate I: 1, 4
- superpathway of cytosolic glycolysis (plants), pyruvate dehydrogenase and TCA cycle: 1, 3
- Fatty Acid Degradation: 1, 1
- N-Glycan biosynthesis: 1, 0
- L-tryptophan degradation VIII (to tryptophol): 1, 1
- sedoheptulose bisphosphate bypass: 1, 2
- inositol diphosphates biosynthesis: 1, 1
- Pentose and glucuronate interconversions: 1, 2
- tRNA splicing I: 1, 0
- superpathway of chorismate metabolism: 1, 1
- pyruvate fermentation to ethanol II: 1, 3
- L-tryptophan degradation XI (mammalian, via kynurenine): 1, 0

Biomass reaction BIOMASS - artificial: 0.253 (1->3)-beta-D-glucan 1 g [cytosol] + 0.048 ash 1 g [cytosol] + 60 ATP(4-) [cytosol] + 0.01 chitin 1 g [cytosol] + 0.005 DNA 1 g [cytosol] + 0.1 glycogen 1 g [cytosol] + 60 water [cytosol] + 0.07 Mannan [cytosol] + 0.075 lipid [cytosol] + 0.36 protein [cytosol] + 0.058 RNA 1 g [cytosol] + 0.001 sterol [endoplasmic reticulum] + 0.015 Trehalose 1 g [cytosol] + 0.0001 ferricytochrome c [cytosol] + 0.0001 ferrocytochrome c [cytosol] + 0.0001 retinoate [cytosol] + 0.0001 thiamine(+) triphosphate(4-) [cytosol] + 0.0001 riboflavin(1-) [cytosol] + 0.0001 biotinate [cytosol] + 0.0001 ubiquinone-6 [mitochondrion] + 0.0001 coenzyme A(4-) [cytosol] + 0.0001 (6S)-5,6,7,8-tetrahydrofolate [cytosol] => 60 ADP(3-) [cytosol] + biomass 1 gDCW [cytosol] + 60 H+ [cytosol] + 60 hydrogenphosphate [cytosol]